One subsystem of SRR9206150.asm1 (Gibbons-Lab/2021_microbiome_course_data), a genome-scale metabolic model of an organism or community that the file does not name: 11 reactions and 7 genes.
The model file names no subsystems; reactions are grouped by the subsystem or pathway that their identifiers have in BiGG, VMH, KEGG or MetaCyc, so a group may be only a fragment of its pathway.

- (S)-3-Methyl-2-oxopentanoate + H+ + Lipoamide => S-(2-Methylbutanoyl)-dihydrolipoamide + CO2 in the cytosol. 3-Methyl-2-oxopentanoate:lipoamide oxidoreductase(decarboxylating and acceptor-2-methylpropanoylating) (EC 1.2.4.4), encoded by k141_17_16.
- S-(2-Methylbutanoyl)-dihydrolipoamide + CoA <=> 2-Methylbutanoyl-CoA + Dihydrolipoamide in the cytosol. S-2-methylbutanoyl-CoA enzyme N6-dihydrolipoyllysine, encoded by k141_17_15.
- Dihydrolipoamide + Isobutyryl-CoA <=> S-(2-Methylpropanoyl)-dihydrolipoamide + CoA + H+ in the cytosol. 2-methylpropanoyl-CoA enzyme N6-dihydrolipoyllysine, encoded by k141_17_15.
- Dihydroxyacetone phosphate + H2O => Dihydroxyacetone + Phosphate in the cytosol. Alkaline phosphatase, encoded by k141_103_44.
- 3-Methyl-2-oxobutanoate + Lipoamide => S-(2-Methylpropanoyl)-dihydrolipoamide + CO2 in the cytosol. BKDA2, encoded by k141_17_16.
- ATP + (R)-Glycerate => 3-Phospho-D-glycerate + ADP + H+ in the cytosol. Glycerate kinase, encoded by k141_20_73.
- Sn-Glycero-3-phosphocholine + H2O => Choline + Glycerol 3-phosphate + H+ in the extracellular space. Glycerophosphodiester phosphodiesterase (Glycerophosphocholine), encoded by k141_70_55 or k141_82_157.
- Glycerophosphoglycerol + H2O => Glycerol 3-phosphate + Glycerol + H+ in the extracellular space. Glycerophosphodiester phosphodiesterase (Glycerophosphoethanolamine), encoded by k141_70_55 or k141_82_157.
- Glycerophosphoserine + H2O => Glycerol 3-phosphate + H+ + L-Serine in the extracellular space. Glycerophosphodiester phosphodiesterase (Glycerophosphoserine), encoded by k141_70_55 or k141_82_157.
- Glycerophosphoglycerol [extracellular space] + H2O [cytosol] => Glycerol 3-phosphate [cytosol] + Glycerol [cytosol] + H+ [cytosol]. Glycerophosphodiester phosphodiesterase (Glycerophosphoglycerol), encoded by k141_70_55 or k141_82_157.
- H2O + NAD+ <=> AMP + NMN + 2 H+ in the cytosol. NAD diphosphatase, peroxisomal, encoded by k141_116_122.

Genes: k141_17_16, k141_103_44, k141_17_15, k141_20_73, k141_70_55, k141_82_157, k141_116_122

Subsystem: Lipid Metabolism